One subsystem of KBase model GCF_000024905.1, a genome-scale metabolic model of Thermanaerovibrio acidaminovorans DSM 6589: 5 reactions and 5 genes.
The model file names no subsystems; reactions are grouped by the subsystem or pathway that their identifiers have in BiGG, VMH, KEGG or MetaCyc, so a group may be only a fragment of its pathway.

1. dTTP:alpha-D-glucose-1-phosphate thymidylyltransferase, EC 2.7.7.24
   Glucose-1-phosphate + TTP <-> PPi + dTDPglucose  (cytosol)
   Genes: Taci_1619

2. dTDPglucose 4,6-hydro-lyase, EC 4.2.1.46
   dTDPglucose -> H2O + dTDP-4-oxo-6-deoxy-D-glucose  (cytosol)
   Genes: Taci_1618

3. dTDP-4-dehydro-6-deoxy-D-glucose 3,5-epimerase, EC 5.1.3.13
   dTDP-4-oxo-6-deoxy-D-glucose <-> dTDP-4-oxo-L-rhamnose  (cytosol)
   Genes: Taci_1620

4. dTDP-6-deoxy-L-mannose:NADP+ 4-oxidoreductase, EC 1.1.1.133
   NADP + dTDP-rhamnose <-> NADPH + H+ + dTDP-4-oxo-L-rhamnose  (cytosol)
   Genes: Taci_1621

5. ATP:D-glucose 6-phosphotransferase, EC 2.7.1.1, 2.7.1.2
   ATP + D-Glucose <-> ADP + H+ + D-glucose-6-phosphate  (cytosol)
   Genes: Taci_0535

Subsystem: Streptomycin biosynthesis